iEcolC_1368 (pascalaldo/bigg_models_data): Anaplerotic Reactions
Organism: an organism or community that the file does not name
8 reactions and 10 genes.
The model file names no subsystems; reactions are grouped by the subsystem or pathway that their identifiers have in BiGG, VMH, KEGG or MetaCyc, so a group may be only a fragment of its pathway.

1. Isocitrate lyase (ICL), EC 4.1.3.1
   Isocitrate → Glyoxylate + Succinate  (cytosol)
   Genes: EcolC_4015

2. malate synthase (MALS), EC 2.3.3.9
   Acetyl-CoA + Glyoxylate + H2O → Coenzyme A + H+ + L-Malate  (cytosol)
   Genes: EcolC_4016 or EcolC_0725

3. malic enzyme (NAD) (ME1), EC 1.1.1.38, 1.1.1.39
   L-Malate + Nicotinamide adenine dinucleotide → CO2 + Nicotinamide adenine dinucleotide - reduced + Pyruvate  (cytosol)
   Genes: EcolC_2178

4. malic enzyme (NADP) (ME2), EC 1.1.1.40
   L-Malate + Nicotinamide adenine dinucleotide phosphate → CO2 + Nicotinamide adenine dinucleotide phosphate - reduced + Pyruvate  (cytosol)
   Genes: EcolC_1214

5. inorganic diphosphatase (PPA), EC 3.6.1.1
   H2O + Diphosphate → H+ + 2 Phosphate  (cytosol)
   Genes: EcolC_0968 or EcolC_3784 or EcolC_1174

6. inorganic triphosphatase (PPA2), EC 3.6.1.25
   H2O + Inorganic triphosphate → H+ + Phosphate + Diphosphate  (cytosol)
   Genes: EcolC_1174 or EcolC_0968

7. phosphoenolpyruvate carboxylase (PPC), EC 4.1.1.31
   CO2 + H2O + Phosphoenolpyruvate → H+ + Oxaloacetate + Phosphate  (cytosol)
   Genes: EcolC_4060

8. phosphoenolpyruvate carboxykinase (PPCK), EC 4.1.1.49
   ATP + Oxaloacetate → ADP + CO2 + Phosphoenolpyruvate  (cytosol)
   Genes: EcolC_0310